Pathway: Phosphotransferase system (PTS) - Sulfitobacter sp. PM12
KEGG pathway sulp02060
Organism: Sulfitobacter sp. PM12 (Prokaryotes > Bacteria > Alphaproteobacteria > Sulfitobacter)
The steps and any description are KEGG's general ones. This genome's genes are matched to them by orthology.
Only part of this genome's gene assignments is listed here.
Class: Environmental Information Processing > Membrane transport

[Genes]
  AADW22_14195: HPr family phosphocarrier protein [K02784]
  ptsP (AADW22_12665): phosphotransferase system, enzyme I, PtsP [K08484; EC 2.7.3.9]
